One subsystem of NT5037 (franciscozorrilla/melanie_screen_GEMs), a genome-scale metabolic model of an organism or community that the file does not name: 7 reactions and 4 genes.
The model file names no subsystems; reactions are grouped by the subsystem or pathway that their identifiers have in BiGG, VMH, KEGG or MetaCyc, so a group may be only a fragment of its pathway.

1. 4 hydroxyphenylacetate 3 monooxygenase FADH2, EC 1.14.14.9
   Flavin adenine dinucleotide reduced + O2 + 4-Hydroxyphenylacetate -> Flavin adenine dinucleotide oxidized + H2O + 3-4-Dihydroxyphenylacetate  (cytosol)
   Genes: NC_014376_1_3587

2. 3 4 dihydroxyphenylacetate 2 3 dioxygenase, EC 1.13.11.15
   O2 + 3-4-Dihydroxyphenylacetate -> H+ + 2-Hydroxy-5-carboxymethylmuconate-Semialdehyde  (cytosol)

3. 4 carboxy 2 hydroxymuconate 6 semialdehyde dehydrogenase, EC 1.2.1.60
   H2O + Nicotinamide adenine dinucleotide + 2-Hydroxy-5-carboxymethylmuconate-Semialdehyde -> 2 H+ + Nicotinamide adenine dinucleotide - reduced + 5-Carboxymethyl-2-hydroxymuconate  (cytosol)
   Genes: NC_014376_1_1227

4. 4 hydroxyphenylacetate 3 monooxygenase nadh, EC 1.14.14.9
   H+ + Nicotinamide adenine dinucleotide - reduced + O2 + 4-Hydroxyphenylacetate -> H2O + Nicotinamide adenine dinucleotide + 3-4-Dihydroxyphenylacetate  (cytosol)
   Genes: NC_014376_1_3587

5. 5 carboxy 2 oxohept 3 enedioate decarboxylation
   H+ + 5-Carboxy-2-oxohept-3-enedioate -> CO2 + 2-Hydroxyhepta-2-4-dienedioate  (cytosol)
   Genes: NC_014376_1_4045

6. 2hh24dd hydratase
   H2O + 2-Hydroxyhepta-2-4-dienedioate -> 4-Hydroxy-2-ketopimelate  (cytosol)
   Genes: NC_014376_1_2742

7. 4h2kpi Lyase, EC 4.1.2.52
   4-Hydroxy-2-ketopimelate -> Pyruvate + Succinic semialdehyde  (cytosol)

Genes: NC_014376_1_2742, NC_014376_1_3587, NC_014376_1_1227, NC_014376_1_4045

Subsystem: 4 hydroxyphenylacetate catabolism